AGORA2 Streptococcus pneumoniae SPN034183: Ubiquinone and other terpenoid-quinone biosynthesis
Organism: Streptococcus pneumoniae SPN034183
21 reactions and 1 gene.

1. oxidoreductase, EC 1.14.13.-
   2-Octaprenyl-3-methyl-6-methoxy-1,4-benzoquinone + NADPH + O2 => H2O + NADP+ + 2-Octaprenyl-3-methyl-5-hydroxy-6-methoxy-1,4-benzoquinone  (cytosol)

2. 3-demethylubiquinone-9 3-o-methyltransferase, EC 2.1.1.64
   S-Adenosyl-L-methionine + 2-Octaprenyl-3-methyl-5-hydroxy-6-methoxy-1,4-benzoquinone <=> S-Adenosyl-L-homocysteine + Ubiquinone-8  (cytosol)

3. S-adenosylmethione:2-demthylmenaquinone methyltransferase (menaquinone 7), reversed, EC 2.1.1.163
   S-Adenosyl-L-homocysteine + H+ + Menaquinone 7 => 2-Demethylmenaquinone 7 + S-Adenosyl-L-methionine  (cytosol)

4. 1,4-dihydroxy-2-naphthoate polyprenyltransferase, EC 2.5.1.74
   2-Demethylmenaquinone 7 + CO2 + NADH + Diphosphate => 1,4-Dihydroxy-2-naphthoate + all-trans-Heptaprenyl diphosphate + NAD+  (cytosol)

5. 1,4-dihydroxy-2-naphthoate octaprenyltransferase, EC 2.5.1.74
   1,4-Dihydroxy-2-naphthoate + H+ + all-trans-Octaprenyl diphosphate => 2-Demethylmenaquinol 8 + CO2 + Diphosphate  (cytosol)

6. S-adenosylmethione:2-demthylmenaquinone methyltransferase (menaquinone 8)
   2-Demethylmenaquinone 8 + S-Adenosyl-L-methionine <=> S-Adenosyl-L-homocysteine + H+ + Menaquinone 8  (cytosol)
   Genes: 869304.3.1623.peg

7. 3-Dimethylubiquinonol 3-methyltransferase, EC 2.1.1.64
   2-Octaprenyl-3-methyl-5-hydroxy-6-methoxy-1,4-benzoquinol + S-Adenosyl-L-methionine => S-Adenosyl-L-homocysteine + H+ + Ubiquinol-8  (cytosol)

8. 2-octaprenyl-6-hydroxyphenol methylase, EC 2.1.1.222, 2.1.1.64
   2-Octaprenyl-6-hydroxyphenol + S-Adenosyl-L-methionine => 2-Octaprenyl-6-methoxyphenol + S-Adenosyl-L-homocysteine + H+  (cytosol)

9. 2-octaprenyl-6-methoxyphenol hydroxylase, EC 1.14.13.-
   2-Octaprenyl-6-methoxyphenol + O2 => 2-Octaprenyl-6-methoxy-1,4-benzoquinone + H2O  (cytosol)

10. 2-octaprenyl-6-methoxyphenol hydroxylase (anaerobic), EC 1.14.13.-
   2-Octaprenyl-6-methoxyphenol + 2 ATP + 3 H2O + NAD+ => 2-Octaprenyl-6-methoxy-1,4-benzoquinol + 2 ADP + 3 H+ + NADH + 2 phosphate  (cytosol)

11. 2-Octaprenyl-6-methoxy-benzoquinol methylase, EC 2.1.1.201
   2-Octaprenyl-6-methoxy-1,4-benzoquinol + S-Adenosyl-L-methionine => 2-Octaprenyl-3-methyl-6-methoxy- 1,4-benzoquinol + S-Adenosyl-L-homocysteine + H+  (cytosol)

12. 2-Octaprenyl-3-methyl-6-methoxy-1,4-benzoquinol hydroxylase (anaerobic), EC 1.14.13.-
   2-Octaprenyl-3-methyl-6-methoxy- 1,4-benzoquinol + 2 ATP + 3 H2O + NAD+ => 2-Octaprenyl-3-methyl-5-hydroxy-6-methoxy-1,4-benzoquinol + 2 ADP + 3 H+ + NADH + 2 phosphate  (cytosol)

13. Chorismate pyruvate lyase, EC 4.1.3.40
   chorismate => 4-hydroxybenzoate + Pyruvate  (cytosol)

14. Hydroxybenzoate octaprenyltransferase, EC 2.5.1.39
   4-hydroxybenzoate + all-trans-Octaprenyl diphosphate => 3-Octaprenyl-4-hydroxybenzoate + Diphosphate  (cytosol)

15. Octaprenyl-hydroxybenzoate decarboxylase, EC 4.1.1.-
   3-Octaprenyl-4-hydroxybenzoate + H+ => 2-Octaprenylphenol + CO2  (cytosol)

16. 2-Octaprenylphenol hydroxylase (anaerobic)
   2-Octaprenylphenol + 2 ATP + 3 H2O + NAD+ => 2-Octaprenyl-6-hydroxyphenol + 2 ADP + 3 H+ + NADH + 2 phosphate  (cytosol)

17. 2 succinyl 6 hydroxy 2 4 cyclohexadiene 1 carboxylate synthase, EC 4.2.99.20, 2.2.1.9
   2-Oxoglutarate + H+ + Isochorismate <=> 2-Succinyl-6-hydroxy-2,4-cyclohexadiene-1-carboxylate + CO2 + Pyruvate  (cytosol)

18. O-succinylbenzoate-CoA synthase, EC 4.2.1.-
   2-Succinyl-6-hydroxy-2,4-cyclohexadiene-1-carboxylate => H2O + o-Succinylbenzoate  (cytosol)

19. o-succinylbenzoate-CoA ligase, EC 6.2.1.26
   ATP + CoA + o-Succinylbenzoate => AMP + Diphosphate + O-Succinylbenzoyl-CoA  (cytosol)

20. naphthoate synthase, EC 4.1.3.36
   O-Succinylbenzoyl-CoA => CoA + 1,4-Dihydroxy-2-naphthoate  (cytosol)

21. isochorismate synthase, EC 5.4.99.6
   chorismate <=> Isochorismate  (cytosol)